Glucosinolate biosynthesis in Corallococcus coralloides (strain ATCC 25202 / DSM 2259 / NBRC 100086 / M2)
Subsystem of Path2Models BMID000000141142, a genome-scale metabolic model of Corallococcus coralloides (strain ATCC 25202 / DSM 2259 / NBRC 100086 / M2). It holds 3 reactions and 2 genes.
The model assigns no subsystems; reactions are grouped by the KEGG pathway of their KEGG reaction, so a group may be only a fragment of its pathway. Arrows are two-way because the pipeline did not curate directions.

1. L-Valine:2-oxoglutarate aminotransferase (MNXR32586_i), EC 2.6.1.42, 2.6.1.6
   3-methyl-2-oxobutanoate + L-glutamate <-> L-valine zwitterion + 2-oxoglutarate  (intracellular)
   Genes: COCOR_01661 or COCOR_05070

2. L-Isoleucine:2-oxoglutarate aminotransferase (MNXR31743_i), EC 2.6.1.42, 2.6.1.67
   2-oxoglutarate + L-isoleucine zwitterion <-> (S)-3-methyl-2-oxovalerate + L-glutamate  (intracellular)
   Genes: COCOR_01661 or COCOR_05070

3. L-Leucine:2-oxoglutarate aminotransferase (MNXR31792_i), EC 2.6.1.42, 2.6.1.6, 2.6.1.67
   4-methyl-2-oxopentanoate + L-glutamate <-> L-leucine zwitterion + 2-oxoglutarate  (intracellular)
   Genes: COCOR_01661 or COCOR_05070